AGORA2 Escherichia coli LT 68: Others
Organism: Escherichia coli LT 68
4 reactions and 5 genes.

- L-Carnitinyl-CoA ⇌ crotonobetainyl-CoA + Water in the cytosol. Carnityl-CoA dehydratse (EC 4.2.1.149), encoded by ECLT68_4099 or ECLT68_4098.
- 2,3-Dihydroxybenzoate + ATP + proton → (2,3-Dihydroxybenzoyl)adenylate + Diphosphate in the cytosol. 2,3-dihydroxybenzoate adenylate synthase (EC 2.7.7.58), encoded by ECLT68_4782.
- Nicotinamide adenine dinucleotide phosphate + Protein dithiol ⇌ proton + Nicotinamide adenine dinucleotide phosphate - reduced + Protein disulfide in the cytosol. NADPH protein-disulfide oxidoreductase, encoded by ECLT68_3772.
- Water + Peptide-L-methionine + Oxidized thioredoxin ⇌ Peptide-L-methionine (R)-S-oxide + Reduced thioredoxin in the cytosol. Peptide-methionine thioredoxin-disulfide S-oxidoreductase, encoded by ECLT68_0244.

Genes: ECLT68_4099, ECLT68_4098, ECLT68_4782, ECLT68_3772, ECLT68_0244